# Cardiolipin Biosynthesis CL(16:0/16:0/i-17:0/22:0) (SMP0664054)

Organism: Rattus norvegicus
Category: Metabolite Pathway / Metabolic
Propagated by homology from SMP0223539

## Summary
Cardiolipin (CL) is an important component of the inner mitochondrial membrane where it constitutes about 20% of the total lipid composition. It is essential for the optimal function of numerous enzymes that are involved in mitochondrial energy metabolism (Wikipedia). Cardiolipin biosynthesis occurs mainly in the mitochondria, but there also exists an alternative synthesis route for CDP-diacylglycerol that takes place in the endoplasmic reticulum. This second route may supplement this pathway. All membrane-localized enzymes are coloured dark green in the image. First, dihydroxyacetone phosphate (or glycerone phosphate) from glycolysis is used by the cytosolic enzyme glycerol-3-phosphate dehydrogenase [NAD(+)] to synthesize sn-glycerol 3-phosphate. Second, the mitochondrial outer membrane enzyme glycerol-3-phosphate acyltransferase esterifies an acyl-group to the sn-1 position of sn-glycerol 3-phosphate to form 1-acyl-sn-glycerol 3-phosphate (lysophosphatidic acid or LPA). Third, the enzyme 1-acyl-sn-glycerol-3-phosphate acyltransferase converts LPA into phosphatidic acid (PA or 1,2-diacyl-sn-glycerol 3-phosphate) by esterifying an acyl-group to the sn-2 position of the glycerol backbone. PA is then transferred to the inner mitochondrial membrane to continue cardiolipin synthesis. Fourth, magnesium-dependent phosphatidate cytidylyltransferase catalyzes the conversion of PA into CDP-diacylglycerol. Fifth, CDP-diacylglycerol--glycerol-3-phosphate 3-phosphatidyltransferase synthesizes phosphatidylglycerophosphate (PGP). Sixth, phosphatidylglycerophosphatase and protein-tyrosine phosphatase dephosphorylates PGP to form phosphatidylglycerol (PG). Last, cardiolipin synthase catalyzes the synthesis of cardiolipin by transferring a phosphatidyl group from a second CDP-diacylglycerol to PG. It requires a divalent metal cation cofactor.

## References
PMID 15057822, PMID 22673903, PMID 15489334, PMID 15632090